Cardiolipin Biosynthesis CL(18:1(9Z)/22:6(4Z,7Z,10Z,13Z,16Z,19Z)/18:1(9Z)/22:6(4Z,7Z,10Z,13Z,16Z,19Z)) (SMP0079435, PW080451)

Organism: Bos taurus
Category: Metabolic

Summary:
Cardiolipin (CL) is an important component of the inner mitochondrial membrane where it constitutes about 20% of the total lipid composition. It is essential for the optimal function of numerous enzymes that are involved in mitochondrial energy metabolism. (Wikipedia) Cardiolipin biosynthesis occurs mainly in the mitochondria, but there also exists an alternative synthesis route for CDP-diacylglycerol that takes place in the endoplasmic reticulum. This second route may supplement this pathway. All membrane-localized enzymes are coloured dark green in the image. First, dihydroxyacetone phosphate (or glycerone phosphate) from glycolysis is used by the cytosolic enzyme glycerol-3-phosphate dehydrogenase [NAD(+)] to synthesize sn-glycerol 3-phosphate. Second, the mitochondrial outer membrane enzyme glycerol-3-phosphate acyltransferase esterifies an acyl-group to the sn-1 position of sn-glycerol 3-phosphate to form 1-acyl-sn-glycerol 3-phosphate (lysophosphatidic acid or LPA). Third, the enzyme 1-acyl-sn-glycerol-3-phosphate acyltransferase converts LPA into phosphatidic acid (PA or 1,2-diacyl-sn-glycerol 3-phosphate) by esterifying an acyl-group to the sn-2 position of the glycerol backbone. PA is then transferred to the inner mitochondrial membrane to continue cardiolipin synthesis. Fourth, magnesium-dependent phosphatidate cytidylyltransferase catalyzes the conversion of PA into CDP-diacylglycerol. Fifth, CDP-diacylglycerol--glycerol-3-phosphate 3-phosphatidyltransferase synthesizes phosphatidylglycerophosphate (PGP). Sixth, phosphatidylglycerophosphatase and protein-tyrosine phosphatase dephosphorylates PGP to form phosphatidylglycerol (PG). Last, cardiolipin synthase catalyzes the synthesis of cardiolipin by transferring a phosphatidyl group from a second CDP-diacylglycerol to PG. It requires a divalent metal cation cofactor.

Steps:
1. NADH + Dihydroxyacetone phosphate + Hydrogen Ion => NAD + Glycerol 3-phosphate; catalyst: Glycerol-3-phosphate dehydrogenase [NAD(+)], cytoplasmic (GPD1)
2. Oleoyl-CoA + Glycerol 3-phosphate => Coenzyme A + LPA(18:1(9Z)/0:0); catalyst: Dihydroxyacetone phosphate acyltransferase (GNPAT)
3. Docosahexaenoyl-CoA + LPA(18:1(9Z)/0:0) => Coenzyme A + PA(18:1(9Z)/22:6(4Z,7Z,10Z,13Z,16Z,19Z)); catalyst: 1-acyl-sn-glycerol-3-phosphate acyltransferase delta (AGPAT4)
4. Transport: PA(18:1(9Z)/22:6(4Z,7Z,10Z,13Z,16Z,19Z)) [Mitochondrial Outer Membrane] => PA(18:1(9Z)/22:6(4Z,7Z,10Z,13Z,16Z,19Z)) [Mitochondrial Inner Membrane]
5. Cytidine triphosphate + PA(18:1(9Z)/22:6(4Z,7Z,10Z,13Z,16Z,19Z)) => CDP-DG(18:1(9Z)/22:6(4Z,7Z,10Z,13Z,16Z,19Z)) + Pyrophosphate; catalyst: Phosphatidate cytidylyltransferase 2 (CDS2); EC 2.7.7.41
6. CDP-DG(18:1(9Z)/22:6(4Z,7Z,10Z,13Z,16Z,19Z)) + Glycerol 3-phosphate => Cytidine monophosphate + PGP(18:1(9Z)/22:6(4Z,7Z,10Z,13Z,16Z,19Z)); catalyst: CDP-diacylglycerol--glycerol-3-phosphate 3-phosphatidyltransferase, mitochondrial (PGS1); EC 2.7.8.5
7. Water + PGP(18:1(9Z)/22:6(4Z,7Z,10Z,13Z,16Z,19Z)) => PG(18:1(9Z)/22:6(4Z,7Z,10Z,13Z,16Z,19Z)) + Phosphate; catalyst: Protein tyrosine phosphatase, mitochondrial 1 (PTPMT1)
8. PG(18:1(9Z)/22:6(4Z,7Z,10Z,13Z,16Z,19Z)) + CDP-DG(18:1(9Z)/22:6(4Z,7Z,10Z,13Z,16Z,19Z)) => Cytidine monophosphate + CL(18:1(9Z)/22:6(4Z,7Z,10Z,13Z,16Z,19Z)/18:1(9Z)/22:6(4Z,7Z,10Z,13Z,16Z,19Z)); catalyst: CRLS1 protein (CRLS1)

Linked pathways:
Glycolysis via Dihydroxyacetone phosphate

Proteins:
Glycerol-3-phosphate dehydrogenase [NAD(+)], cytoplasmic (GPD1, Q5EA88); Phosphatidate cytidylyltransferase 2 (CDS2, A0JNC1); Dihydroxyacetone phosphate acyltransferase (GNPAT, A4IF87); CDP-diacylglycerol--glycerol-3-phosphate 3-phosphatidyltransferase, mitochondrial (PGS1, Q2KJ28); CRLS1 protein (CRLS1, A5PJS7); Protein tyrosine phosphatase, mitochondrial 1 (PTPMT1, Q2NKZ7); 1-acyl-sn-glycerol-3-phosphate acyltransferase delta (AGPAT4, Q5E9R2)

Metabolites:
CDP-DG(18:1(9Z)/22:6(4Z,7Z,10Z,13Z,16Z,19Z)); CL(18:1(9Z)/22:6(4Z,7Z,10Z,13Z,16Z,19Z)/18:1(9Z)/22:6(4Z,7Z,10Z,13Z,16Z,19Z)); Coenzyme A; Cytidine monophosphate; Cytidine triphosphate; Dihydroxyacetone phosphate; Docosahexaenoyl-CoA; Glycerol 3-phosphate; Hydrogen Ion; LPA(18:1(9Z)/0:0); NAD; NADH; Oleoyl-CoA; PA(18:1(9Z)/22:6(4Z,7Z,10Z,13Z,16Z,19Z)); PG(18:1(9Z)/22:6(4Z,7Z,10Z,13Z,16Z,19Z)); PGP(18:1(9Z)/22:6(4Z,7Z,10Z,13Z,16Z,19Z)); Phosphate; Pyrophosphate; Water